Lactobacillus salivarius strain LMG 14477 (Tjmoutinho/Lactobacillus): Vitamin B6 metabolism
Organism: Ligilactobacillus salivarius
7 reactions and 5 genes.
The model file names no subsystems; reactions are grouped by the subsystem or pathway that their identifiers have in BiGG, VMH, KEGG or MetaCyc, so a group may be only a fragment of its pathway.

1. D-erythrose 4-phosphate:NAD+ oxidoreductase, EC 1.2.1.72
   H2O + NAD + D-Erythrose4-phosphate → NADH + 2 H+ + 4-Phosphoerythronate  (cytosol)
   Genes: 1624__SBML_DOTESBML_DOT__peg_._1365

2. ATP:pyridoxal 5'-phosphotransferase, EC 2.7.1.35
   ATP + Pyridoxal ⇌ ADP + Pyridoxal phosphate + H+  (cytosol)
   Genes: 1624__SBML_DOTESBML_DOT__peg_._1896 or 1624__SBML_DOTESBML_DOT__peg_._1735

3. O-Phospho-4-hydroxy-L-threonine phospho-lyase (adding water), EC 4.2.3.1
   H2O + 4-(Phosphonooxy)-threonine → Phosphate + 4-Hydroxy-L-threonine  (cytosol)
   Genes: 1624__SBML_DOTESBML_DOT__peg_._1738

4. ATP:pyridoxine 5'-phosphotransferase, EC 2.7.1.-, 2.7.1.35
   ATP + Pyridoxol ⇌ ADP + H+ + Pyridoxine phosphate  (cytosol)
   Genes: 1624__SBML_DOTESBML_DOT__peg_._1896 or 1624__SBML_DOTESBML_DOT__peg_._1735

5. ATP:pyridoxal 5'-phosphotransferase, EC 2.7.1.35
   ATP + PM ⇌ ADP + H+ + Pyridoxamine phosphate  (cytosol)
   Genes: 1624__SBML_DOTESBML_DOT__peg_._1896 or 1624__SBML_DOTESBML_DOT__peg_._1735

6. O-Phospho-4-hydroxy-L-threonine:2-oxoglutarate aminotransferase, EC 2.6.1.52
   2-Oxoglutarate + 4-(Phosphonooxy)-threonine ⇌ L-Glutamate + 2-Oxo-3-hydroxy-4-phosphobutanoate  (cytosol)
   Genes: 1624__SBML_DOTESBML_DOT__peg_._1772

7. Pyridoxal 5-phosphate synthase
   L-Glutamine + Glyceraldehyde3-phosphate + D-Ribulose5-phosphate → 3 H2O + Phosphate + Pyridoxal phosphate + L-Glutamate + H+  (cytosol)